MetaCyc:photorespiration I in an organism or community that the file does not name
Subsystem of Model Exported from COBRA Toolbox (emilpaulitz/PCM), a genome-scale metabolic model of an organism or community that the file does not name. It holds 6 reactions and 6 genes.

1. D-glycerate:NAD+ 2-oxidoreductase, EC 1.1.1.26, 1.1.1.29, 1.1.1.81
   NADH + Hydroxypyruvate + 0.448643 prot_standard => Glycerate + NAD+  (chloroplast)
   Rhea 17905, 17906; KEGG R01388; MetaNetX MNXR100325
   Note: Imported from aragem model, gpr from Uniprot

2. GCEA kinase, EC 2.7.1.31
   Adenosine 5-triphosphate + Glycerate + 0.334758 prot_G00365 => Adenosine 5-diphosphate + H+, proton + 3-Phosphoglycerate  (chloroplast)
   Genes: ATCol_0_1G70790
   Rhea 23516, 23517; KEGG R01514; MetaNetX MNXR100328

3. RuBisCO, EC 4.1.1.39
   O2, oxygen + Ribulose 1,5-bisphosphate + 3 rubisco carboxylation/oxygenation constraint + 1.14905 prot_G00120 + 3.58774 prot_O03042 => 2 H+, proton + 3-Phosphoglycerate + 2-Phosphoglycolate  (chloroplast)
   Genes: ATCol_0_1G58520 and AtCg00490
   Rhea 36631, 36632; KEGG R03140; MetaNetX MNXR191183

4. 2-phosphoglycolate phosphohydrolase, EC 3.1.3.18
   H2O, water + 2-Phosphoglycolate + 0.0315963 prot_G01354 => Orthophosphate + Glycolate  (chloroplast)
   Genes: ATCol_0_5G35590
   Rhea 14369, 14370; KEGG R01334; MetaNetX MNXR102543

5. RuBisCO, EC 4.1.1.39
   O2, oxygen + Ribulose 1,5-bisphosphate + 3 rubisco carboxylation/oxygenation constraint + 1.15244 prot_G01371 + 3.58774 prot_O03042 => 2 H+, proton + 3-Phosphoglycerate + 2-Phosphoglycolate  (chloroplast)
   Genes: ATCol_0_5G36960 and AtCg00490
   Rhea 36631, 36632; KEGG R03140; MetaNetX MNXR191183

6. RuBisCO, EC 4.1.1.39
   O2, oxygen + Ribulose 1,5-bisphosphate + 3 rubisco carboxylation/oxygenation constraint + 1.15257 prot_G01222 + 3.58774 prot_O03042 => 2 H+, proton + 3-Phosphoglycerate + 2-Phosphoglycolate  (chloroplast)
   Genes: ATCol_0_5G36970 and AtCg00490
   Rhea 36631, 36632; KEGG R03140; MetaNetX MNXR191183

Genes: ATCol_0_1G70790, ATCol_0_5G35590, ATCol_0_1G58520, AtCg00490, ATCol_0_5G36960, ATCol_0_5G36970